Gut microbiome atlas model msp_0582: Sulfur metabolism
Organism: [Clostridium] sp. CAG:632 (metagenomic species pangenome msp_0582)
3 reactions.
The model file names no subsystems; reactions are grouped by the subsystem or pathway that their identifiers have in BiGG, VMH, KEGG or MetaCyc, so a group may be only a fragment of its pathway.

1. 3'-Phospho-5'-adenylyl sulfate 3'(2')-phosphohydrolase, EC 3.1.3.7
   H2O + 3-phosphoadenylylsulfate => Phosphate + H+ + APS  (cytosol)

2. Sulfur:oxygen oxidoreductase, EC 1.13.11.18
   H2O + O2 + S => H+ + Sulfite  (cytosol)

3. thiosulfate:cyanide sulfurtranserase, EC 2.8.1.1
   Sulfite + Thiocyanate => HCN + H2S2O3  (cytosol)